# Metabolic pathways - Wolbachia endosymbiont of Drosophila simulans wHa (part 3 of 3)
KEGG pathway wen01100
Organism: Wolbachia endosymbiont of Drosophila simulans wHa (Prokaryotes > Bacteria > Alphaproteobacteria > Wolbachia)
Genes are placed on KEGG's reference pathway by orthology. The organism may not use every step.

## Further reactions
- Ubiquinone + NADH + H+ => Ubiquinol + NAD+. Ubiquinone + NADH + H+ + 4 H+ <=> Ubiquinol + NAD+ + 4 H+ (R11945, EC 7.1.1.2). Catalysed by NADH-quinone oxidoreductase subunit A: nuoA (wHa_09420); NADH-quinone oxidoreductase subunit B: nuoB (wHa_09410); NADH-quinone oxidoreductase subunit C: nuoC (wHa_09400); NADH-quinone oxidoreductase subunit D: nuoD (wHa_04490); NADH-quinone oxidoreductase subunit E: nuoE (wHa_06230); NADH-quinone oxidoreductase subunit F: nuoF (wHa_08170); NADH-quinone oxidoreductase subunit G: nuoG (wHa_00760); NADH-quinone oxidoreductase subunit H: nuoH (wHa_00750); NADH-quinone oxidoreductase subunit I: nuoI (wHa_08200); NADH-quinone oxidoreductase subunit J: nuoJ (wHa_08070); NADH-quinone oxidoreductase subunit K: nuoK (wHa_08080); NADH-quinone oxidoreductase subunit L: nuoL (wHa_08090); NADH-quinone oxidoreductase subunit M: nuoM (wHa_08100); NADH-quinone oxidoreductase subunit N: nuoN (wHa_08110).
- D-Ribose 5-phosphate <=> 5-Phospho-alpha-D-ribose 1-diphosphate. ATP + D-Ribose 5-phosphate <=> AMP + 5-Phospho-alpha-D-ribose 1-diphosphate (R01049, EC 2.7.6.1). Catalysed by ribose-phosphate pyrophosphokinase: prsA (wHa_00280).
- 2-Oxoadipate <=> Glutaryl-CoA. 2-Oxoadipate + CoA + NAD+ <=> Glutaryl-CoA + CO2 + NADH + H+ (R01933, EC 1.2.1.-). Catalysed by dihydrolipoyl dehydrogenase: lpdA1, lpdA2; 2-oxoglutarate dehydrogenase E2 component (dihydrolipoamide succinyltransferase): sucB.
- Malonyl-[acyl-carrier protein] + Hexadecanoyl-[acp] <=> 3-Oxostearoyl-[acp]. Hexadecanoyl-[acp] + Malonyl-[acyl-carrier protein] <=> 3-Oxostearoyl-[acp] + Acyl-carrier protein + CO2 (R07762, EC 2.3.1.179). Catalysed by 3-oxoacyl-[acyl-carrier-protein] synthase II: fabF.
- 3-Oxostearoyl-[acp] <=> (3R)-3-Hydroxyoctadecanoyl-[acyl-carrier protein]. 3-Oxostearoyl-[acp] + NADPH + H+ <=> (3R)-3-Hydroxyoctadecanoyl-[acyl-carrier protein] + NADP+ (R07763, EC 1.1.1.100). Catalysed by 3-oxoacyl-[acyl-carrier protein] reductase: fabG.
- (3R)-3-Hydroxyoctadecanoyl-[acyl-carrier protein] <=> (2E)-Octadecenoyl-[acp]. (3R)-3-Hydroxyoctadecanoyl-[acyl-carrier protein] <=> (2E)-Octadecenoyl-[acp] + H2O (R07764, EC 2.3.1.-, 4.2.1.-). Catalysed by 3-hydroxyacyl-[acyl-carrier-protein] dehydratase: fabZ.
- (2E)-Octadecenoyl-[acp] <=> Octadecanoyl-[acyl-carrier protein]. (2E)-Octadecenoyl-[acp] + NADH + H+ <=> Octadecanoyl-[acyl-carrier protein] + NAD+ (R07765, EC 1.3.1.9). Catalysed by enoyl-[acyl-carrier protein] reductase I: fabI; enoyl-[acyl-carrier protein] reductase II: fabK.
- CoA <=> Acyl-carrier protein. CoA + Apo-[acyl-carrier protein] <=> Adenosine 3',5'-bisphosphate + Acyl-carrier protein (R01625, EC 2.7.8.7). Catalysed by holo-[acyl-carrier protein] synthase: acpS (wHa_06870).
- Acetyl-CoA <=> Malonyl-CoA. Malonyl-CoA <=> Acetyl-CoA + CO2 (R00233, EC 4.1.1.9). Catalysed by malonyl-CoA decarboxylase: wHa_03020.
- L-Glutamate <=> L-Glutamine. L-Glutamine + H2O <=> L-Glutamate + Ammonia (R00256, EC 3.5.1.2, 6.3.5.5). Catalysed by carbamoyl-phosphate synthase large subunit: carB; carbamoyl-phosphate synthase small subunit: carA; phosphoribosylformylglycinamidine synthase subunit PurQ / glutaminase: wHa_08520.
- L-Glutamate <=> (S)-1-Pyrroline-5-carboxylate. (S)-1-Pyrroline-5-carboxylate + NAD+ + 2 H2O <=> L-Glutamate + NADH + H+ (R00707, EC 1.2.1.88). Catalysed by RHH-type transcriptional regulator, proline utilization regulon repressor / proline dehydrogenase / delta 1-pyrroline-5-carboxylate dehydrogenase: putA.
- 2-Oxoglutarate <=> L-Glutamate. L-Glutamate + NAD+ + H2O <=> 2-Oxoglutarate + Ammonia + NADH + H+ (R00243, EC 1.4.1.2). Catalysed by glutamate dehydrogenase: wHa_01860.
- (4R)-4-Hydroxy-2-oxoglutarate <=> L-erythro-4-Hydroxyglutamate. L-erythro-4-Hydroxyglutamate + 2-Oxoglutarate <=> (4R)-4-Hydroxy-2-oxoglutarate + L-Glutamate (R05052, EC 2.6.1.1). Catalysed by aspartate aminotransferase: aspC.
- L-erythro-4-Hydroxyglutamate <=> L-1-Pyrroline-3-hydroxy-5-carboxylate. L-1-Pyrroline-3-hydroxy-5-carboxylate + NAD+ + 2 H2O <=> L-erythro-4-Hydroxyglutamate + NADH + H+ (R04444, EC 1.2.1.88). Catalysed by RHH-type transcriptional regulator, proline utilization regulon repressor / proline dehydrogenase / delta 1-pyrroline-5-carboxylate dehydrogenase: putA.
- L-erythro-4-Hydroxyglutamate <=> L-1-Pyrroline-3-hydroxy-5-carboxylate. L-1-Pyrroline-3-hydroxy-5-carboxylate + NADP+ + 2 H2O <=> L-erythro-4-Hydroxyglutamate + NADPH + H+ (R04445, EC 1.2.1.88). Catalysed by RHH-type transcriptional regulator, proline utilization regulon repressor / proline dehydrogenase / delta 1-pyrroline-5-carboxylate dehydrogenase: putA.
- L-erythro-4-Hydroxyglutamate <=> L-4-Hydroxyglutamate semialdehyde. L-erythro-4-Hydroxyglutamate + NADH + H+ <=> L-4-Hydroxyglutamate semialdehyde + NAD+ + H2O (R05051, EC 1.2.1.88). Catalysed by RHH-type transcriptional regulator, proline utilization regulon repressor / proline dehydrogenase / delta 1-pyrroline-5-carboxylate dehydrogenase: putA.
- Glycine <=> L-Threonine. L-Threonine <=> Glycine + Acetaldehyde (R00751, EC 4.1.2.48). Catalysed by threonine aldolase: wHa_02090, wHa_02100.
- Pyruvate <=> Acetyl-CoA. Pyruvate + CoA + NAD+ <=> Acetyl-CoA + CO2 + NADH + H+ (R00209, EC 1.2.1.104). Catalysed by pyruvate dehydrogenase E1 component subunit alpha: pdhA (wHa_04100); pyruvate dehydrogenase E1 component subunit beta: wHa_03060; dihydrolipoyl dehydrogenase: lpdA1, lpdA2; pyruvate dehydrogenase E2 component (dihydrolipoyllysine-residue acetyltransferase): aceF (wHa_09830).
- Pyruvate <=> L-Cysteine. L-Cysteine + H2O <=> Hydrogen sulfide + Pyruvate + Ammonia (R00782, EC 4.4.1.13). Catalysed by cysteine-S-conjugate beta-lyase: metC.
- L-Cystine <=> Thiocysteine. L-Cystine + H2O <=> Pyruvate + Ammonia + Thiocysteine (R02408, EC 4.4.1.13). Catalysed by cysteine-S-conjugate beta-lyase: metC.
- L-Cysteate <=> 3-Sulfopyruvate. L-Cysteate + 2-Oxoglutarate <=> 3-Sulfopyruvate + L-Glutamate (R02433, EC 2.6.1.1). Catalysed by aspartate aminotransferase: aspC.
- D-Alanine <=> D-Alanyl-D-alanine. ATP + 2 D-Alanine <=> ADP + Orthophosphate + D-Alanyl-D-alanine (R01150, EC 6.3.2.4). Catalysed by D-alanine-D-alanine ligase: ddl (wHa_01330).
- 3-Sulfinylpyruvate <=> 3-Sulfino-L-alanine. 3-Sulfino-L-alanine + 2-Oxoglutarate <=> 3-Sulfinylpyruvate + L-Glutamate (R02619, EC 2.6.1.1). Catalysed by aspartate aminotransferase: aspC.
- L-Cysteine + [Enzyme]-cysteine <=> [Enzyme]-S-sulfanylcysteine. [Enzyme]-cysteine + L-Cysteine <=> [Enzyme]-S-sulfanylcysteine + L-Alanine (R07460, EC 2.8.1.7). Catalysed by cysteine desulfurase: wHa_05950, iscS (wHa_08310).
- Mercaptopyruvate <=> L-Cysteine. L-Cysteine + 2-Oxoglutarate <=> Mercaptopyruvate + Glutamate (R00896, EC 2.6.1.1). Catalysed by aspartate aminotransferase: aspC.
- 2-Oxoglutarate <=> Succinyl-CoA. 2-Oxoglutarate + CoA + NAD+ <=> Succinyl-CoA + CO2 + NADH + H+ (R08549, EC 1.2.1.105). Catalysed by 2-oxoglutarate dehydrogenase E1 component: sucA; dihydrolipoyl dehydrogenase: lpdA1, lpdA2; 2-oxoglutarate dehydrogenase E2 component (dihydrolipoamide succinyltransferase): sucB.
- D-Glutamate <=> D-Glutamine. D-Glutamine + H2O <=> D-Glutamate + Ammonia (R01579, EC 3.5.1.2). Catalysed by phosphoribosylformylglycinamidine synthase subunit PurQ / glutaminase: wHa_08520.
- Itaconate <=> Itaconyl-CoA. ATP + Itaconate + CoA <=> ADP + Orthophosphate + Itaconyl-CoA (R02404, EC 6.2.1.5). Catalysed by succinyl-CoA synthetase alpha subunit: sucD; succinyl-CoA synthetase beta subunit: sucC.
- Xanthosine 5'-phosphate <=> Xanthosine. Xanthosine 5'-phosphate + H2O <=> Xanthosine + Orthophosphate (R02719, EC 3.1.3.5). Catalysed by 5'/3'-nucleotidase: surE.
- dGTP <=> Deoxyguanosine. dGTP + H2O <=> Deoxyguanosine + Triphosphate (R01856, EC 3.1.5.1). Catalysed by dGTPase: dgt (wHa_06000).
- Deoxyguanosine <=> dGMP. dGMP + H2O <=> Deoxyguanosine + Orthophosphate (R01968, EC 3.1.3.5). Catalysed by 5'/3'-nucleotidase: surE.
- Dihydrofolate <=> Folate. Dihydrofolate + NAD+ <=> Folate + NADH + H+ (R02235, EC 1.5.1.3). Catalysed by dihydrofolate reductase: folA.
- Folate <=> Tetrahydrofolate. Tetrahydrofolate + 2 NAD+ <=> Folate + 2 NADH + 2 H+ (R00937, EC 1.5.1.3). Catalysed by dihydrofolate reductase: folA.
- Tetrahydrofolate <=> 10-Formyltetrahydrofolate. L-Methionyl-tRNA + 10-Formyltetrahydrofolate <=> Tetrahydrofolate + N-Formylmethionyl-tRNA (R03940, EC 2.1.2.9). Catalysed by methionyl-tRNA formyltransferase: fmt (wHa_07470).
- Tetrahydrofolate <=> 5,10-Methenyltetrahydrofolate. 5'-Phosphoribosylglycinamide + 5,10-Methenyltetrahydrofolate + H2O <=> 5'-Phosphoribosyl-N-formylglycinamide + Tetrahydrofolate (R04326, EC 2.1.2.2). Catalysed by phosphoribosylglycinamide formyltransferase 1: wHa_06480.
- Folate <=> Tetrahydrofolate. Tetrahydrofolate + 2 NADP+ <=> Folate + 2 NADPH + 2 H+ (R00940, EC 1.5.1.3). Catalysed by dihydrofolate reductase: folA.
- Dihydrofolate <=> Folate. Dihydrofolate + NADP+ <=> Folate + NADPH + H+ (R02236, EC 1.5.1.3). Catalysed by dihydrofolate reductase: folA.
- dADP <=> dAMP. ATP + dAMP <=> ADP + dADP (R01547, EC 2.7.4.3). Catalysed by adenylate kinase: adk.
- dAMP <=> Deoxyadenosine. dAMP + H2O <=> Deoxyadenosine + Orthophosphate (R02088, EC 3.1.3.5). Catalysed by 5'/3'-nucleotidase: surE.
- Dimethylallyl diphosphate <=> tRNA containing 6-isopentenyladenosine. Dimethylallyl diphosphate + tRNA adenine <=> Diphosphate + tRNA containing 6-isopentenyladenosine (R01122, EC 2.5.1.75). Catalysed by tRNA dimethylallyltransferase: miaA (wHa_06940).
- D-Fructose 1-phosphate <=> Glycerone phosphate. D-Fructose 1-phosphate <=> Glycerone phosphate + D-Glyceraldehyde (R02568, EC 4.1.2.13). Catalysed by fructose-bisphosphate aldolase, class I: fba.
- CTP <=> CMP. CTP + H2O <=> CMP + Diphosphate (R00515, EC 3.6.1.-). Catalysed by nucleoside triphosphate pyrophosphatase: maf (wHa_05080).
- CMP <=> Cytidine. CMP + H2O <=> Cytidine + Orthophosphate (R00511, EC 3.1.3.5). Catalysed by 5'/3'-nucleotidase: surE.
- dCTP <=> dUTP. dCTP + H2O <=> dUTP + Ammonia (R02325, EC 3.5.4.13). Catalysed by dCTP deaminase: dcd (wHa_04700).
- dUDP <=> dUMP. ATP + dUMP <=> ADP + dUDP (R02098, EC 2.7.4.9). Catalysed by dTMP kinase: tmk.
- L-Serine <=> 5,10-Methylenetetrahydromethanopterin. L-Serine + 5,6,7,8-Tetrahydromethanopterin <=> 5,10-Methylenetetrahydromethanopterin + Glycine + H2O (R09099, EC 2.1.2.1). Catalysed by glycine hydroxymethyltransferase: glyA.
- Uroporphyrinogen I <=> Coproporphyrinogen I. Uroporphyrinogen I <=> Coproporphyrinogen I + 4 CO2 (R04972, EC 4.1.1.37). Catalysed by uroporphyrinogen decarboxylase: hemE.
- Heme <=> Heme O. Heme + H2O + trans,trans-Farnesyl diphosphate <=> Heme O + Diphosphate (R07411, EC 2.5.1.141). Catalysed by heme o synthase: ctaB (wHa_05330).
- Heme O <=> Heme A. Heme O + H2O + 2 Acceptor <=> Heme A + 2 Reduced acceptor (R07412, EC 1.17.99.9). Catalysed by heme a synthase: ctaA (wHa_03970).
- UMP <=> UTP. UTP + H2O <=> UMP + Diphosphate (R00662, EC 3.6.1.-). Catalysed by nucleoside triphosphate pyrophosphatase: maf.
- UMP <=> Uridine. UMP + H2O <=> Uridine + Orthophosphate (R00963, EC 3.1.3.5). Catalysed by 5'/3'-nucleotidase: surE.
- Thiamin diphosphate <=> Thiamin triphosphate. Thiamin diphosphate + ADP <=> Thiamin triphosphate + AMP (R11319, EC 2.7.4.3). Catalysed by adenylate kinase: adk.
- Inositol 1-phosphate <=> myo-Inositol. Inositol 1-phosphate + H2O <=> myo-Inositol + Orthophosphate (R01185, EC 3.1.3.25). Catalysed by myo-inositol-1(or 4)-monophosphatase: wHa_10650.
- 2-Polyprenyl-6-methoxyphenol <=> 2-Polyprenyl-6-methoxy-1,4-benzoquinone. 2-Polyprenyl-6-methoxyphenol + Oxygen <=> 2-Polyprenyl-6-methoxy-1,4-benzoquinone + H2O (R08773, EC 1.14.13.-). Catalysed by 2-octaprenyl-6-methoxyphenol hydroxylase: ubiH.
- 2-Polyprenyl-6-methoxy-1,4-benzoquinone <=> 2-Polyprenyl-3-methyl-6-methoxy-1,4-benzoquinone. 2-Polyprenyl-6-methoxy-1,4-benzoquinone + S-Adenosyl-L-methionine <=> 2-Polyprenyl-3-methyl-6-methoxy-1,4-benzoquinone + S-Adenosyl-L-homocysteine (R08774). Catalysed by demethylmenaquinone methyltransferase / 2-methoxy-6-polyprenyl-1,4-benzoquinol methylase: ubiE.
- 2-Polyprenyl-3-methyl-6-methoxy-1,4-benzoquinone <=> 2-Polyprenyl-3-methyl-5-hydroxy-6-methoxy-1,4-benzoquinone. 2-Polyprenyl-3-methyl-6-methoxy-1,4-benzoquinone + Reduced acceptor + Oxygen <=> 2-Polyprenyl-3-methyl-5-hydroxy-6-methoxy-1,4-benzoquinone + Acceptor + H2O (R08775, EC 1.14.13.-). Catalysed by 3-demethoxyubiquinol 3-hydroxylase: wHa_09190.
- Links Ubiquinol and Ubiquinone. 2 Ubiquinol + Oxygen + 4 H+ <=> 2 Ubiquinone + 2 H2O + 4 H+ (R11325, EC 7.1.1.7). Catalysed by cytochrome bd ubiquinol oxidase subunit I: cydA (wHa_06280); cytochrome bd ubiquinol oxidase subunit II: cydB (wHa_06290).
- meso-2,6-Diaminoheptanedioate <=> UDP-N-acetylmuramoyl-L-alanyl-gamma-D-glutamyl-meso-2,6-diaminopimelate. ATP + UDP-N-acetylmuramoyl-L-alanyl-D-glutamate + meso-2,6-Diaminoheptanedioate <=> ADP + Orthophosphate + UDP-N-acetylmuramoyl-L-alanyl-gamma-D-glutamyl-meso-2,6-diaminopimelate (R02788, EC 6.3.2.13). Catalysed by UDP-N-acetylmuramoyl-L-alanyl-D-glutamate--2,6-diaminopimelate ligase: murE (wHa_07770).
- UDP-N-acetylmuramoyl-L-alanyl-gamma-D-glutamyl-meso-2,6-diaminopimelate <=> UDP-N-acetylmuramoyl-L-alanyl-D-glutamyl-6-carboxy-L-lysyl-D-alanyl-D-alanine. ATP + UDP-N-acetylmuramoyl-L-alanyl-gamma-D-glutamyl-meso-2,6-diaminopimelate + D-Alanyl-D-alanine <=> ADP + Orthophosphate + UDP-N-acetylmuramoyl-L-alanyl-D-glutamyl-6-carboxy-L-lysyl-D-alanyl-D-alanine (R04617, EC 6.3.2.10). Catalysed by UDP-N-acetylmuramoyl-tripeptide--D-alanyl-D-alanine ligase: murF (wHa_09460).
- UDP-N-acetylmuramoyl-L-alanyl-D-glutamyl-6-carboxy-L-lysyl-D-alanyl-D-alanine <=> Undecaprenyl-diphospho-N-acetylmuramoyl-L-alanyl-D-glutamyl-meso-2,6-diaminopimeloyl-D-alanyl-D-alanine. UDP-N-acetylmuramoyl-L-alanyl-D-glutamyl-6-carboxy-L-lysyl-D-alanyl-D-alanine + di-trans,poly-cis-Undecaprenyl phosphate <=> UMP + Undecaprenyl-diphospho-N-acetylmuramoyl-L-alanyl-D-glutamyl-meso-2,6-diaminopimeloyl-D-alanyl-D-alanine (R05630, EC 2.7.8.13). Catalysed by phospho-N-acetylmuramoyl-pentapeptide-transferase: mraY (wHa_09210).
- Undecaprenyl-diphospho-N-acetylmuramoyl-L-alanyl-D-glutamyl-meso-2,6-diaminopimeloyl-D-alanyl-D-alanine <=> Undecaprenyl-diphospho-N-acetylmuramoyl-(N-acetylglucosamine)-L-alanyl-D-glutamyl-meso-2,6-diaminopimeloyl-D-alanyl-D-alanine. Undecaprenyl-diphospho-N-acetylmuramoyl-L-alanyl-D-glutamyl-meso-2,6-diaminopimeloyl-D-alanyl-D-alanine + UDP-N-acetyl-alpha-D-glucosamine <=> Undecaprenyl-diphospho-N-acetylmuramoyl-(N-acetylglucosamine)-L-alanyl-D-glutamyl-meso-2,6-diaminopimeloyl-D-alanyl-D-alanine + UDP (R05032, EC 2.4.1.227). Catalysed by UDP-N-acetylglucosamine--N-acetylmuramyl-(pentapeptide) pyrophosphoryl-undecaprenol N-acetylglucosamine transferase: murG (wHa_05250).
- Nicotinate D-ribonucleotide <=> Nicotinate D-ribonucleoside. Nicotinate D-ribonucleotide + H2O <=> Nicotinate D-ribonucleoside + Orthophosphate (R03346, EC 3.1.3.5). Catalysed by 5'/3'-nucleotidase: surE.
- NAD+ <=> NADP+. ATP + NAD+ <=> ADP + NADP+ (R00104, EC 2.7.1.23). Catalysed by NAD+ kinase: ppnK (wHa_07520).
- dGDP <=> dGMP. ATP + dGMP <=> ADP + dGDP (R02090, EC 2.7.4.8). Catalysed by guanylate kinase: gmk.
- Pyridoxal phosphate <=> Pyridoxamine phosphate. Pyridoxamine phosphate + H2O + Oxygen <=> Pyridoxal phosphate + Ammonia + Hydrogen peroxide (R00277, EC 1.4.3.5). Catalysed by pyridoxamine 5'-phosphate oxidase: pdxH.
- Thiamine <=> 5-(2-Hydroxyethyl)-4-methylthiazole + 4-Amino-5-hydroxymethyl-2-methylpyrimidine. Thiamine + H2O <=> 4-Amino-5-hydroxymethyl-2-methylpyrimidine + 5-(2-Hydroxyethyl)-4-methylthiazole + H+ (R02133, EC 3.5.99.2). Catalysed by thiaminase (transcriptional activator TenA): wHa_00570.
- 4-Amino-5-aminomethyl-2-methylpyrimidine <=> 4-Amino-5-hydroxymethyl-2-methylpyrimidine. 4-Amino-5-aminomethyl-2-methylpyrimidine + H2O <=> 4-Amino-5-hydroxymethyl-2-methylpyrimidine + Ammonia (R09993, EC 3.5.99.2). Catalysed by thiaminase (transcriptional activator TenA): wHa_00570.
- dTTP <=> dTMP. dTTP + H2O <=> dTMP + Diphosphate (R11323, EC 3.6.1.-). Catalysed by nucleoside triphosphate pyrophosphatase: maf.
- Thymidine <=> dTMP. dTMP + H2O <=> Thymidine + Orthophosphate (R01569, EC 3.1.3.5). Catalysed by 5'/3'-nucleotidase: surE.
- Biotin <=> Biotinyl-5'-AMP. ATP + Biotin <=> Diphosphate + Biotinyl-5'-AMP (R01074, EC 6.3.4.15). Catalysed by BirA family transcriptional regulator, biotin operon repressor / biotin---[acetyl-CoA-carboxylase] ligase: birA (wHa_08120).
- Biotinyl-5'-AMP <=> Holo-[carboxylase]. Biotinyl-5'-AMP + Apo-[carboxylase] <=> AMP + Holo-[carboxylase] (R05145, EC 6.3.4.15). Catalysed by BirA family transcriptional regulator, biotin operon repressor / biotin---[acetyl-CoA-carboxylase] ligase: birA.
- Tetrahydrobiopterin <=> 7,8-Dihydrobiopterin. Tetrahydrobiopterin + NADP+ <=> 7,8-Dihydrobiopterin + NADPH + H+ (R11765, EC 1.5.1.3). Catalysed by dihydrofolate reductase: folA.
- Reduced FMN <=> Prenylated FMNH2. Dimethylallyl phosphate + Reduced FMN <=> Prenylated FMNH2 + Orthophosphate (R11225, EC 2.5.1.129). Catalysed by flavin prenyltransferase: ubiX.
- myo-Inositol 4-phosphate <=> myo-Inositol. myo-Inositol 4-phosphate + H2O <=> myo-Inositol + Orthophosphate (R01186, EC 3.1.3.25). Catalysed by myo-inositol-1(or 4)-monophosphatase: wHa_10650.
- L-Glutamate 5-semialdehyde <=> L-Glutamate. L-Glutamate 5-semialdehyde + NAD+ + H2O <=> L-Glutamate + NADH + H+ (R00245, EC 1.2.1.88). Catalysed by RHH-type transcriptional regulator, proline utilization regulon repressor / proline dehydrogenase / delta 1-pyrroline-5-carboxylate dehydrogenase: putA.
- sn-Glycerol 3-phosphate <=> Glycerone phosphate. sn-Glycerol 3-phosphate + NAD+ <=> Glycerone phosphate + NADH + H+ (R00842, EC 1.1.1.94). Catalysed by glycerol-3-phosphate dehydrogenase (NAD(P)+): gpsA (wHa_06200).
- sn-Glycerol 3-phosphate <=> Glycerone phosphate. sn-Glycerol 3-phosphate + NADP+ <=> Glycerone phosphate + NADPH + H+ (R00844, EC 1.1.1.94). Catalysed by glycerol-3-phosphate dehydrogenase (NAD(P)+): gpsA.
- sn-Glycerol 3-phosphate <=> 1-Acyl-sn-glycerol 3-phosphate. Acyl phosphate + sn-Glycerol 3-phosphate <=> 1-Acyl-sn-glycerol 3-phosphate + Orthophosphate (R12241, EC 2.3.1.275). Catalysed by acyl phosphate:glycerol-3-phosphate acyltransferase: plsY (wHa_08710).
- 1,2-Diacyl-sn-glycerol <=> Phosphatidate. ATP + 1,2-Diacyl-sn-glycerol <=> ADP + Phosphatidate (R02240, EC 2.7.1.107). Catalysed by diacylglycerol kinase (ATP): dgkA (wHa_09720).
- CDP-diacylglycerol <=> Phosphatidylglycerophosphate. CDP-diacylglycerol + sn-Glycerol 3-phosphate <=> CMP + Phosphatidylglycerophosphate (R01801, EC 2.7.8.5). Catalysed by CDP-diacylglycerol---glycerol-3-phosphate 3-phosphatidyltransferase: pgsA (wHa_02930).
- Cys-Gly <=> Glycine + L-Cysteine. Cys-Gly + H2O <=> L-Cysteine + Glycine (R00899, EC 3.4.11.1). Catalysed by leucyl aminopeptidase: pepA (wHa_00390).
- Glutathione <=> R-S-Glutathione. RX + Glutathione <=> Halide + R-S-Glutathione (R03522, EC 2.5.1.18). Catalysed by glutathione S-transferase: wHa_08840.
- R-S-Cysteinylglycine <=> S-Substituted L-cysteine. R-S-Cysteinylglycine + H2O <=> S-Substituted L-cysteine + Glycine (R04951, EC 3.4.11.1). Catalysed by leucyl aminopeptidase: pepA.
- ITP <=> IDP. ATP + IDP <=> ADP + ITP (R00722, EC 2.7.4.6). Catalysed by nucleoside-diphosphate kinase: ndk.
- Acyl-[acyl-carrier protein] <=> trans-2,3-Dehydroacyl-[acyl-carrier protein]. Acyl-[acyl-carrier protein] + NADP+ <=> trans-2,3-Dehydroacyl-[acyl-carrier protein] + NADPH + H+ (R01404, EC 1.3.1.10). Catalysed by enoyl-[acyl-carrier protein] reductase I: fabI.
- Deoxycytidine <=> dCMP. dCMP + H2O <=> Deoxycytidine + Orthophosphate (R01664, EC 3.1.3.5). Catalysed by 5'/3'-nucleotidase: surE.
- Pyridoxal <=> Pyridoxamine. Pyridoxamine + H2O + Oxygen <=> Pyridoxal + Ammonia + Hydrogen peroxide (R01710, EC 1.4.3.5). Catalysed by pyridoxamine 5'-phosphate oxidase: pdxH.
- Pyridoxal <=> Pyridoxine. Pyridoxine + Oxygen <=> Pyridoxal + Hydrogen peroxide (R01711, EC 1.4.3.5). Catalysed by pyridoxamine 5'-phosphate oxidase: pdxH.
- Nicotinamide-beta-riboside <=> Nicotinamide D-ribonucleotide. Nicotinamide D-ribonucleotide + H2O <=> Nicotinamide-beta-riboside + Orthophosphate (R02323, EC 3.1.3.5). Catalysed by 5'/3'-nucleotidase: surE.
- Deoxyuridine <=> dUMP. dUMP + H2O <=> Deoxyuridine + Orthophosphate (R02102, EC 3.1.3.5). Catalysed by 5'/3'-nucleotidase: surE.
- 3-Oxoacyl-[acyl-carrier protein] <=> (3R)-3-Hydroxyacyl-[acyl-carrier protein]. (3R)-3-Hydroxyacyl-[acyl-carrier protein] + NADP+ <=> 3-Oxoacyl-[acyl-carrier protein] + NADPH + H+ (R02767, EC 1.1.1.100). Catalysed by 3-oxoacyl-[acyl-carrier protein] reductase: fabG.
- (3R)-3-Hydroxyacyl-[acyl-carrier protein] <=> trans-2,3-Dehydroacyl-[acyl-carrier protein]. (3R)-3-Hydroxyacyl-[acyl-carrier protein] <=> trans-2,3-Dehydroacyl-[acyl-carrier protein] + H2O (R10208, EC 4.2.1.59). Catalysed by 3-hydroxyacyl-[acyl-carrier-protein] dehydratase: fabZ.
- UDP-N-acetylmuramoyl-L-alanine <=> UDP-N-acetylmuramoyl-L-alanyl-D-glutamate. ATP + UDP-N-acetylmuramoyl-L-alanine + D-Glutamate <=> ADP + Orthophosphate + UDP-N-acetylmuramoyl-L-alanyl-D-glutamate (R02783, EC 6.3.2.9). Catalysed by UDP-N-acetylmuramoylalanine--D-glutamate ligase: murD (wHa_07310).
- UDP-N-acetylmuramoyl-L-alanyl-gamma-D-glutamyl-L-lysine <=> UDPMurNAc(oyl-L-Ala-D-gamma-Glu-L-Lys-D-Ala-D-Ala). ATP + UDP-N-acetylmuramoyl-L-alanyl-gamma-D-glutamyl-L-lysine + D-Alanyl-D-alanine <=> ADP + Orthophosphate + UDPMurNAc(oyl-L-Ala-D-gamma-Glu-L-Lys-D-Ala-D-Ala) (R04573, EC 6.3.2.10). Catalysed by UDP-N-acetylmuramoyl-tripeptide--D-alanyl-D-alanine ligase: murF.
- UDPMurNAc(oyl-L-Ala-D-gamma-Glu-L-Lys-D-Ala-D-Ala) <=> MurAc(oyl-L-Ala-D-gamma-Glu-L-Lys-D-Ala-D-Ala)-diphospho-undecaprenol. UDPMurNAc(oyl-L-Ala-D-gamma-Glu-L-Lys-D-Ala-D-Ala) + di-trans,poly-cis-Undecaprenyl phosphate <=> UMP + MurAc(oyl-L-Ala-D-gamma-Glu-L-Lys-D-Ala-D-Ala)-diphospho-undecaprenol (R05629, EC 2.7.8.13). Catalysed by phospho-N-acetylmuramoyl-pentapeptide-transferase: mraY.
- MurAc(oyl-L-Ala-D-gamma-Glu-L-Lys-D-Ala-D-Ala)-diphospho-undecaprenol <=> Undecaprenyl-diphospho-N-acetylmuramoyl-(N-acetylglucosamine)-L-alanyl-gamma-D-glutamyl-L-lysyl-D-alanyl-D-alanine. MurAc(oyl-L-Ala-D-gamma-Glu-L-Lys-D-Ala-D-Ala)-diphospho-undecaprenol + UDP-N-acetyl-alpha-D-glucosamine <=> Undecaprenyl-diphospho-N-acetylmuramoyl-(N-acetylglucosamine)-L-alanyl-gamma-D-glutamyl-L-lysyl-D-alanyl-D-alanine + UDP (R05662, EC 2.4.1.227). Catalysed by UDP-N-acetylglucosamine--N-acetylmuramyl-(pentapeptide) pyrophosphoryl-undecaprenol N-acetylglucosamine transferase: murG.
- UDP-N-acetylmuramoyl-L-alanine <=> UDP-N-acetylmuramate. ATP + UDP-N-acetylmuramate + L-Alanine <=> ADP + Orthophosphate + UDP-N-acetylmuramoyl-L-alanine (R03193, EC 6.3.2.8). Catalysed by UDP-N-acetylmuramate--alanine ligase: murC (wHa_02850).
- 3'-AMP <=> Adenosine. 3'-AMP + H2O <=> Adenosine + Orthophosphate (R01562, EC 3.1.3.6). Catalysed by 5'/3'-nucleotidase: surE.
- 3'-UMP <=> Uridine. 3'-UMP + H2O <=> Uridine + Orthophosphate (R01877, EC 3.1.3.6). Catalysed by 5'/3'-nucleotidase: surE.
- Carbamate <=> Carbamoyl phosphate. ATP + Carbamate <=> ADP + Carbamoyl phosphate (R01395, EC 6.3.5.5). Catalysed by carbamoyl-phosphate synthase large subunit: carB; carbamoyl-phosphate synthase small subunit: carA.
- Glutaminyl-tRNA <=> L-Glutamyl-tRNA(Gln). Glutaminyl-tRNA + L-Glutamate + Orthophosphate + ADP <=> L-Glutamyl-tRNA(Gln) + L-Glutamine + ATP + H2O (R03905, EC 6.3.5.7). Catalysed by aspartyl-tRNA(Asn)/glutamyl-tRNA(Gln) amidotransferase subunit A: gatA (wHa_02790); aspartyl-tRNA(Asn)/glutamyl-tRNA(Gln) amidotransferase subunit B: gatB (wHa_00620); aspartyl-tRNA(Asn)/glutamyl-tRNA(Gln) amidotransferase subunit C: wHa_00290.
- 3'-CMP <=> Cytidine. 3'-CMP + H2O <=> Cytidine + Orthophosphate (R02370, EC 3.1.3.6). Catalysed by 5'/3'-nucleotidase: surE.
- L-Selenocystathionine <=> Selenohomocysteine. L-Selenocystathionine + H2O <=> Selenohomocysteine + Ammonia + Pyruvate (R04941, EC 4.4.1.13). Catalysed by cysteine-S-conjugate beta-lyase: metC.
- L-Selenomethionine <=> Selenomethionyl-tRNA(Met). ATP + L-Selenomethionine + tRNA(Met) <=> AMP + Diphosphate + Selenomethionyl-tRNA(Met) (R04773, EC 6.1.1.10). Catalysed by methionyl-tRNA synthetase: metG (wHa_04910).
- Guanosine 3'-phosphate <=> Guanosine. Guanosine 3'-phosphate + H2O <=> Guanosine + Orthophosphate (R02148, EC 3.1.3.6). Catalysed by 5'/3'-nucleotidase: surE.
- L-Allothreonine <=> Glycine. L-Allothreonine <=> Glycine + Acetaldehyde (R06171, EC 4.1.2.48). Catalysed by threonine aldolase: wHa_02090, wHa_02100.
- (S)-2-Aminobutanoate <=> gamma-L-Glutamyl-L-2-aminobutyrate. ATP + L-Glutamate + (S)-2-Aminobutanoate <=> ADP + Orthophosphate + gamma-L-Glutamyl-L-2-aminobutyrate (R10993, EC 6.3.2.2). Catalysed by glutamate---cysteine ligase: wHa_09910.
- gamma-L-Glutamyl-L-2-aminobutyrate <=> Ophthalmate. ATP + gamma-L-Glutamyl-L-2-aminobutyrate + Glycine <=> ADP + Orthophosphate + Ophthalmate (R10994, EC 6.3.2.3). Catalysed by glutathione synthase: gshB.
- Acyl-[acyl-carrier protein] <=> Acyl phosphate. Acyl-[acyl-carrier protein] + Orthophosphate <=> Acyl phosphate + Acyl-carrier protein (R12240, EC 2.3.1.274). Catalysed by phosphate acyltransferase: plsX (wHa_08240).
- Acyl-[acyl-carrier protein] + Malonyl-[acyl-carrier protein] <=> 3-Oxoacyl-[acyl-carrier protein] + CO2 + Acyl-carrier protein (R02768, EC 2.3.1.179). Catalysed by 3-oxoacyl-[acyl-carrier-protein] synthase II: fabF.

## Other genes on the map
- petA (wHa_10030): Ubiquinol-cytochrome c reductase iron-sulfur subunit [K00411; EC 7.1.1.8]
- petB (wHa_08950): Cytochrome b [K00412]
- petC (wHa_08940): Ubiquinol-cytochrome c reductase, cytochrome c1 [K00413]
- atpB (wHa_04020): ATP synthase subunit a [K02108]
- wHa_03990: ATP synthase subunit b, putative [K02109]
- wHa_04000: ATP synthase subunit b [K02109]
- atpE (wHa_04010): ATP synthase subunit c [K02110]
- atpA (wHa_05520): ATP synthase subunit alpha [K02111; EC 7.1.2.2, 7.2.2.1]
- atpD (wHa_01600): ATP synthase subunit beta [K02112; EC 7.1.2.2, 7.2.2.1]
- atpH (wHa_05530): ATP synthase subunit delta [K02113]
- atpC (wHa_01610): ATP synthase epsilon chain [K02114]
- atpG (wHa_10270): ATP synthase gamma chain [K02115]
- ctaG (wHa_07930): Cytochrome c oxidase assembly protein CtaG [K02258]
- coxA (wHa_05340): Cytochrome c oxidase subunit 1 [K02274; EC 7.1.1.9]
- coxB (wHa_05350): Cytochrome c oxidase subunit 2 [K02275; EC 7.1.1.9]
- coxC (wHa_00590): Cytochrome c oxidase subunit 3 [K02276; EC 7.1.1.9]
- wHa_10600: Penicillin-binding protein [K03587; EC 3.4.16.4]
- wHa_06100: Penicillin-binding protein [K05515; EC 3.4.16.4]
- wHa_01310: D-alanyl-D-alanine carboxypeptidase [K07258; EC 3.4.16.4]
- wHa_06810: Cytochrome c family protein [K08738]

## Modules complete in this genome
- De novo purine biosynthesis, PRPP + glutamine => IMP (M00048)
- Adenine ribonucleotide biosynthesis, IMP => ADP,ATP (M00049)
- Guanine ribonucleotide biosynthesis, IMP => GDP,GTP (M00050)
- Pyrimidine ribonucleotide biosynthesis, UMP => UDP/UTP,CDP/CTP (M00052)
- Deoxyribonucleotide biosynthesis, ADP/GDP/CDP/UDP => dATP/dGTP/dCTP/dUTP (M00053)
- NADH:quinone oxidoreductase, prokaryotes (M00144)
- Succinate dehydrogenase, prokaryotes (M00149)
- Citrate cycle, first carbon oxidation, oxaloacetate => 2-oxoglutarate (M00010)
- Citrate cycle, second carbon oxidation, 2-oxoglutarate => oxaloacetate (M00011)
- PRPP biosynthesis, ribose-5P => PRPP (M00005)
- Glutathione biosynthesis, glutamate => glutathione (M00118)
- Citrate cycle (TCA cycle, Krebs cycle) (M00009)
- Cytochrome bc1 complex respiratory unit (M00151)
- Cytochrome c oxidase, prokaryotes (M00155)
- F-type ATPase, prokaryotes and chloroplasts (M00157)
- Fatty acid biosynthesis, elongation (M00083)
- Pyruvate oxidation, pyruvate => acetyl-CoA (M00307)
- Phosphatidylethanolamine (PE) biosynthesis, PA => PS => PE (M00093)
- CAM (Crassulacean acid metabolism), light (M00169)
- Lipoic acid biosynthesis, plants and bacteria, octanoyl-ACP => dihydrolipoyl-E2/H (M00881)
- Pyrimidine deoxyribonucleotide biosynthesis, UDP => dTTP (M00938)
- Proline degradation, proline => glutamate (M00970)

## Related pathways
- Glycolysis / Gluconeogenesis; Citrate cycle (TCA cycle); Pentose phosphate pathway; Pentose and glucuronate interconversions; Fructose and mannose metabolism; Fatty acid biosynthesis; Ubiquinone and other terpenoid-quinone biosynthesis; Oxidative phosphorylation; Arginine biosynthesis; Purine metabolism; Pyrimidine metabolism; Alanine, aspartate and glutamate metabolism; Glycine, serine and threonine metabolism; Monobactam biosynthesis; Cysteine and methionine metabolism; Valine, leucine and isoleucine degradation; Lysine biosynthesis; Lysine degradation; Arginine and proline metabolism; Phenylalanine, tyrosine and tryptophan biosynthesis; Selenocompound metabolism; D-Amino acid metabolism; Glutathione metabolism; Amino sugar and nucleotide sugar metabolism; O-Antigen nucleotide sugar biosynthesis; Peptidoglycan biosynthesis; Glycerolipid metabolism; Inositol phosphate metabolism; Glycerophospholipid metabolism; Pyruvate metabolism; Glyoxylate and dicarboxylate metabolism; Propanoate metabolism; One carbon pool by folate; Methane metabolism; Carbon fixation by Calvin cycle; Other carbon fixation pathways; Thiamine metabolism; Riboflavin metabolism; Vitamin B6 metabolism; Nicotinate and nicotinamide metabolism; Pantothenate and CoA biosynthesis; Biotin metabolism; Lipoic acid metabolism; Folate biosynthesis; Porphyrin metabolism; Terpenoid backbone biosynthesis; Nitrogen metabolism
